Phospholipid Biosynthesis CL(14:0/16:0/14:0/16:1(9Z)) (SMP0576689)

Organism: Bacteroides cellulosilyticus DSM 14838
Category: Metabolite Pathway / Metabolic
Propagated by homology from SMP0001885

Description:
Phospholipids are membrane components in E. coli. The major phospholipids of E. coli are phosphatidylethanolamine, phosphatidylglycerol, and cardiolipin. All phospholipids contain sn-glycerol-3-phosphate esterified with fatty acids at the sn-1 and sn-2 positions. The reaction starts from a glycerone phosphate (dihydroxyacetone phosphate) produced in glycolysis. The glycerone phosphate is transformed into an sn-glycerol 3-phosphate (glycerol 3 phosphate) by NADPH-driven glycerol-3-phosphate dehydrogenase. sn-Glycerol 3-phosphate is transformed to a 1-acyl-sn-glycerol 3-phosphate (lysophosphatidic acid). This can be achieved by an sn-glycerol-3-phosphate acyltransferase that interacts either with a long-chain acyl-CoA or with an acyl-[acp]. The 1-acyl-sn-glycerol 3-phosphate is transformed into a 1,2-diacyl-sn-glycerol 3-phosphate (phosphatidic acid) through a 1-acylglycerol-3-phosphate O-acyltransferase. This compound is then converted into a CPD-diacylglycerol through a CTP phosphatidate cytididyltransferase. CPD-diacylglycerol can be transformed either into an L-1-phosphatidylserine or an L-1-phosphatidylglycerol-phosphate through a phosphatidylserine synthase or a phosphatidylglycerophosphate synthase, respectively. The L-1-phosphatidylserine transforms into L-1-phosphatidylethanolamine through a phosphatidylserine decarboxylase. On the other hand, L-1-phosphatidylglycerol-phosphate gets transformed into an L-1-phosphatidyl-glycerol through a phosphatidylglycerophosphatase. These 2 products combine to produce a cardiolipin and an ethanolamine. The L-1 phosphatidyl-glycerol can also interact with cardiolipin synthase resulting in a glycerol and a cardiolipin.

Proteins:
Glycerol-3-phosphate dehydrogenase; 1-acyl-sn-glycerol-3-phosphate acyltransferase; Phosphatidate cytidylyltransferase; Cardiolipin synthase; Phosphatidylglycerophosphatase A; Pyruvate dehydrogenase

Genes in the diagram:
BACCELL_00949, BACCELL_03562, BACCELL_05139, cdsA, BACCELL_01019, BACCELL_02409, BACCELL_02906, BACCELL_05382, pgpA, BACCELL_02947

Metabolites:
acyl-[acp] ; a holo-[acyl-carrier protein]; Carbon dioxide; CDP-DG(14:0/16:0); CDP-DG(14:0/16:1(9Z)); CL(14:0/16:0/14:0/16:1(9Z)); Coenzyme A; Cytidine monophosphate; Cytidine triphosphate; Dihydroxyacetone phosphate; Ethanolamine; Glycerol; Glycerol 3-phosphate; Hydrogen Ion; L-Serine; LysoPA(14:0/0:0); NADP; NADPH; PA(14:0/16:0); PE(14:0/16:0); PG(14:0/16:0); PG(14:0/16:1(9Z)); PGP(14:0/16:1(9Z)); Phosphate; Protein; PS(14:0/16:0); Pyrophosphate; Tetradecanoyl-CoA ; Water

Reactions among these elements:
1. PG(14:0/16:1(9Z)) + PG(14:0/16:0) => Glycerol + CL(14:0/16:0/14:0/16:1(9Z)); enzyme: cardiolipin synthase
2. PA(14:0/16:0) + Hydrogen Ion + Cytidine triphosphate => Pyrophosphate + CDP-DG(14:0/16:0); enzyme: Phosphatidate cytidylyltransferase